# Terpenoid backbone biosynthesis - Streptococcus suis SC84 (serotype 2)
KEGG pathway sss00900
Organism: Streptococcus suis SC84 (serotype 2) (Prokaryotes > Bacteria > Bacilli > Streptococcus)
The steps and any description are KEGG's general ones. This genome's genes are matched to them by orthology.
Class: Metabolism > Metabolism of terpenoids and polyketides

C10-C20 isoprenoid biosynthesis, bacteria (module M00364, complete in this genome)
(1) Dimethylallyl diphosphate + Isopentenyl diphosphate => Geranyl diphosphate. Dimethylallyl diphosphate + Isopentenyl diphosphate <=> Diphosphate + Geranyl diphosphate (R01658, EC 2.5.1.1). Catalysed by geranylgeranyl diphosphate synthase, type II: fps (SSUSC84_1494).
(2) Geranyl diphosphate + Isopentenyl diphosphate => trans,trans-Farnesyl diphosphate. Geranyl diphosphate + Isopentenyl diphosphate <=> Diphosphate + trans,trans-Farnesyl diphosphate (R02003, EC 2.5.1.10). Catalysed by geranylgeranyl diphosphate synthase, type II: fps.
(3) trans,trans-Farnesyl diphosphate + Isopentenyl diphosphate => Geranylgeranyl diphosphate. trans,trans-Farnesyl diphosphate + Isopentenyl diphosphate <=> Diphosphate + Geranylgeranyl diphosphate (R02061, EC 2.5.1.29). Catalysed by geranylgeranyl diphosphate synthase, type II: fps.

C5 isoprenoid biosynthesis, mevalonate pathway (module M00095, partly present)
(1) Acetyl-CoA <=> Acetoacetyl-CoA. 2 Acetyl-CoA <=> CoA + Acetoacetyl-CoA (R00238, EC 2.3.1.9). Catalysed by acetyl-CoA C-acetyltransferase: atoB (SSUSC84_1481).
(2) Acetoacetyl-CoA + Acetyl-CoA => (S)-3-Hydroxy-3-methylglutaryl-CoA. (S)-3-Hydroxy-3-methylglutaryl-CoA + CoA <=> Acetyl-CoA + H2O + Acetoacetyl-CoA (R01978, EC 2.3.3.10). Catalysed by hydroxymethylglutaryl-CoA synthase: mvaS (SSUSC84_1482).
(3) (S)-3-Hydroxy-3-methylglutaryl-CoA => (R)-Mevalonate. Reaction R02082. No gene is listed for this step.
(4) (R)-Mevalonate => (R)-5-Phosphomevalonate. ATP + (R)-Mevalonate <=> ADP + (R)-5-Phosphomevalonate (R02245, EC 2.7.1.36). Catalysed by mevalonate kinase: mvaK1 (SSUSC84_0258).
(5) (R)-5-Phosphomevalonate => (R)-5-Diphosphomevalonate. ATP + (R)-5-Phosphomevalonate <=> ADP + (R)-5-Diphosphomevalonate (R03245, EC 2.7.4.2). Catalysed by phosphomevalonate kinase: mvaK2 (SSUSC84_0260).
(6) (R)-5-Diphosphomevalonate => Isopentenyl diphosphate. ATP + (R)-5-Diphosphomevalonate <=> ADP + Orthophosphate + Isopentenyl diphosphate + CO2 (R01121, EC 4.1.1.33). Catalysed by diphosphomevalonate decarboxylase: mvaD (SSUSC84_0259).
(7) Isopentenyl diphosphate <=> Dimethylallyl diphosphate (R01123, EC 5.3.3.2). Catalysed by isopentenyl-diphosphate Delta-isomerase: fni (SSUSC84_0261).

Further reactions
  (S)-3-Hydroxy-3-methylglutaryl-CoA <=> (R)-Mevalonate. (R)-Mevalonate + CoA + 2 NAD+ <=> (S)-3-Hydroxy-3-methylglutaryl-CoA + 2 NADH + 2 H+ (R02081, EC 1.1.1.88). Catalysed by hydroxymethylglutaryl-CoA reductase: mvaA (SSUSC84_1483).
  trans,trans-Farnesyl diphosphate => di-trans,poly-cis-Undecaprenyl diphosphate. trans,trans-Farnesyl diphosphate + 8 Isopentenyl diphosphate <=> di-trans,poly-cis-Undecaprenyl diphosphate + 8 Diphosphate (R06447, EC 2.5.1.31). Catalysed by undecaprenyl diphosphate synthase: uppS (SSUSC84_1778).

Modules complete in this genome
  C10-C20 isoprenoid biosynthesis, bacteria (M00364)
